De Novo Triacylglycerol Biosynthesis TG(18:0/14:1(9Z)/22:5(4Z,7Z,10Z,13Z,16Z)) (SMP0018412, PW019287)

Organism: Homo sapiens
Category: Metabolic

Description
A triglyceride (TG, triacylglycerol, TAG, or triacylglyceride) is an ester derived from glycerol and three fatty acids. Triglycerides are the main constituents of body fat in humans and other animals, as well as vegetable fat. They are also present in the blood to enable the bidirectional transference of adipose fat and blood glucose from the liver, and are a major component of human skin oils. (Wikipedia) De novo biosynthesis of triglycerides is also known as the phosphatidic acid pathway, and it is mainly associated with the liver and adipose tissue. All membrane-localized enzymes are coloured dark green in the image. First, dihydroxyacetone phosphate (or glycerone phosphate) from glycolysis is used by the cytosolic enzyme glycerol-3-phosphate dehydrogenase [NAD(+)] to synthesize sn-glycerol 3-phosphate. Second, the mitochondrial outer membrane enzyme glycerol-3-phosphate acyltransferase esterifies an acyl-group to the sn-1 position of sn-glycerol 3-phosphate to form 1-acyl-sn-glycerol 3-phosphate (lysophosphatidic acid or LPA). The next three steps are localized to the endoplasmic reticulum membrane. The enzyme 1-acyl-sn-glycerol-3-phosphate acyltransferase converts LPA into phosphatidic acid (1,2-diacyl-sn-glycerol 3-phosphate) by esterifying an acyl-group to the sn-2 position of the glycerol backbone. Next, magnesium-dependent phosphatidate phosphatase catalyzes the conversion of phosphatidic acid into diacylglycerol. Last, the enzyme diacylglycerol O-acyltransferase synthesizes triacylglycerol from diacylglycerol and a fatty acyl-CoA.

Proteins
Glycerol-3-phosphate acyltransferase 1, mitochondrial (GPAM, Q9HCL2); Glycerol-3-phosphate dehydrogenase [NAD(+)], cytoplasmic (GPD1, P21695); 1-acyl-sn-glycerol-3-phosphate acyltransferase alpha (AGPAT1, Q99943); Diacylglycerol O-acyltransferase 1 (DGAT1, O75907); Phosphatidate phosphatase LPIN1 (LPIN1, Q14693)

Metabolites
Coenzyme A; DG(18:0/14:1(9Z)/0:0); Dihydroxyacetone phosphate; Glycerol 3-phosphate; Hydrogen Ion; LPA(18:0/0:0); Myristoleoyl-CoA; NAD; NADH; Osbondoyl-CoA; PA(18:0/14:1(9Z)); Phosphate; Stearoyl-CoA; TG(18:0/14:1(9Z)/22:5(4Z,7Z,10Z,13Z,16Z)); Water

Reactions and transport
1. NADH + Dihydroxyacetone phosphate + Hydrogen Ion => NAD + Glycerol 3-phosphate; enzyme: Glycerol-3-phosphate dehydrogenase [NAD(+)], cytoplasmic (GPD1)
2. Stearoyl-CoA + Glycerol 3-phosphate => Coenzyme A + LPA(18:0/0:0); enzyme: Glycerol-3-phosphate acyltransferase 1, mitochondrial (GPAM)
3. LPA(18:0/0:0) + Myristoleoyl-CoA => Coenzyme A + PA(18:0/14:1(9Z)); enzyme: 1-acyl-sn-glycerol-3-phosphate acyltransferase alpha (AGPAT1)
4. Water + PA(18:0/14:1(9Z)) => DG(18:0/14:1(9Z)/0:0) + Phosphate; enzyme: Phosphatidate phosphatase LPIN1 (LPIN1)
5. Osbondoyl-CoA + DG(18:0/14:1(9Z)/0:0) => Coenzyme A + TG(18:0/14:1(9Z)/22:5(4Z,7Z,10Z,13Z,16Z)); enzyme: Diacylglycerol O-acyltransferase 1 (DGAT1)

Linked pathways
Glycolysis via Dihydroxyacetone phosphate

References
PMID 18238778, PMID 21873652, PMID 16214399, PMID 8944226, PMID 24549054, PMID 7772607, PMID 14702039, PMID 17974005